KBase model GCF_001548075.1: Lipopolysaccharide Biosynthesis / Recycling
Organism: Rhodovulum sulfidophilum
10 reactions.
The model file names no subsystems; reactions are grouped by the subsystem or pathway that their identifiers have in BiGG, VMH, KEGG or MetaCyc, so a group may be only a fragment of its pathway.

1. LPS heptose kinase I (LPS core synthesis) (rxn08708_c0)
   ATP + heptosyl-heptosyl-kdo2-lipidA -> ADP + 4 H+ + phospho-heptosyl-heptosyl-kdo2-lipidA  (cytosol)

2. heptosyltransferase III (LPS core synthesis) (rxn08712_c0)
   ADP-L-glycero-D-manno-heptose + phospho-heptosyl-heptosyl-kdo2-lipidA -> ADP + heptosyl-phospho-heptosyl-heptosyl-kdo2-lipidA  (cytosol)

3. LPS heptose kinase II (LPS core synthesis) (rxn08709_c0)
   ATP + heptosyl-phospho-heptosyl-heptosyl-kdo2-lipidA -> ADP + H+ + phospho-heptosyl-phospho-heptosyl-heptosyl-kdo2-lipidA  (cytosol)

4. 3-deoxy-D-manno-octulosonic acid transferase III (LPS core biosynthesis) (rxn08954_c0)
   CMP-KDO + phospho-heptosyl-phospho-heptosyl-heptosyl-kdo2-lipidA -> CMP + H+ + kdo-phospho-heptosyl-phospho-heptosyl-heptosyl-kdo2-lipidA  (cytosol)

5. rhamnosyltransferase I (LPS core biosynthesis) (rxn09225_c0)
   4 H+ + dTDP-rhamnose + kdo-phospho-heptosyl-phospho-heptosyl-heptosyl-kdo2-lipidA -> dTDP + inner core oligosaccharide lipid A  (cytosol)

6. glucosyltransferase I (LPS core synthesis) (rxn08618_c0)
   UDP-glucose + inner core oligosaccharide lipid A -> UDP + 4 H+ + glucosyl-inner core oligosaccharide lipid A  (cytosol)

7. galactosyltransferase I (LPS core synthesis) (rxn08583_c0)
   UDP-glucose + glucosyl-inner core oligosaccharide lipid A -> UDP + galactosyl-glucosyl-inner core oligosaccharide lipid A  (cytosol)

8. glucosyltransferase II (LPS core synthesis) (rxn08619_c0)
   UDP-glucose + galactosyl-glucosyl-inner core oligosaccharide lipid A -> UDP + glucosyl-galactosyl-glucosyl-inner core oligosaccharide lipid A  (cytosol)

9. glucosyltransferase III (LPS core synthesis) (rxn08620_c0)
   UDP-glucose + glucosyl-galactosyl-glucosyl-inner core oligosaccharide lipid A -> UDP + glucosyl-glucosyl-galactosyl-glucosyl-inner core oligosaccharide lipid A  (cytosol)

10. heptosyltransferase IV (LPS core synthesis) (rxn08713_c0)
   ADP-L-glycero-D-manno-heptose + glucosyl-glucosyl-galactosyl-glucosyl-inner core oligosaccharide lipid A -> ADP + core oligosaccharide lipid A  (cytosol)